Path2Models BMID000000141523: Fatty acid elongation
Organism: Arcanobacterium haemolyticum (strain ATCC 9345 / DSM 20595 / NBRC 15585 / NCTC 8452 / 11018)
1 reaction and 3 genes.
The model assigns no subsystems; reactions are grouped by the KEGG pathway of their KEGG reaction, so a group may be only a fragment of its pathway. Arrows are two-way because the pipeline did not curate directions.

1. Palmitoyl-CoA hydrolase (MNXR1988_i), EC 3.1.2.2, 3.1.2.22
   H2O + palmitoyl-CoA <-> H(+) + palmitate + CoA  (intracellular)
   Genes: Arch_0468 or Arch_0547 or Arch_0659

Genes: Arch_0468, Arch_0547, Arch_0659